Selenocompound metabolism - Helicobacter pylori B8
KEGG pathway hpl00450
Organism: Helicobacter pylori B8 (Prokaryotes > Bacteria > Campylobacterota > Helicobacter)
The steps and any description are KEGG's general ones. This genome's genes are matched to them by orthology.
Class: Metabolism > Metabolism of other amino acids

[Reactions]
  L-Seryl-tRNA(Sec) + Selenophosphoric acid => L-Selenocysteinyl-tRNA(Sec). L-Seryl-tRNA(Sec) + Selenophosphoric acid <=> L-Selenocysteinyl-tRNA(Sec) + Orthophosphate (R08219, EC 2.9.1.1). Catalysed by L-seryl-tRNA(Ser) seleniumtransferase: selA (HPB8_15).
  L-Selenocystathionine => Selenohomocysteine. L-Selenocystathionine + H2O <=> Selenohomocysteine + Ammonia + Pyruvate (R04941, EC 4.4.1.13). Catalysed by cysteine-S-conjugate beta-lyase: metB (HPB8_1459).
  L-Selenomethionine => Selenomethionyl-tRNA(Met). ATP + L-Selenomethionine + tRNA(Met) <=> AMP + Diphosphate + Selenomethionyl-tRNA(Met) (R04773, EC 6.1.1.10). Catalysed by methionyl-tRNA synthetase: metG (HPB8_467).
  Selenite => Hydrogen selenide. Hydrogen selenide + 3 NADP+ + 3 H2O <=> Selenite + 3 NADPH + 5 H+ (R03596, EC 1.8.1.9). Catalysed by thioredoxin reductase (NADPH): trxB1 (HPB8_333), trxB3 (HPB8_1034).
  Methylselenic acid => Methaneselenol. 2 NADPH + 2 H+ + Methylselenic acid <=> 2 NADP+ + 2 H2O + Methaneselenol (R09372, EC 1.8.1.9). Catalysed by thioredoxin reductase (NADPH): trxB1, trxB3.
